C_beijerinckii_791 (DriesClose/Validation-PaRMMoSaHN): D-phenylglycine degradation
Organism: an organism or community that the file does not name
9 reactions and 7 genes.

1. benzoylformate carboxy-lyase (benzaldehyde-forming) (rxn01294_c0), EC 4.1.1.7
   H+ + Benzoylformate -> CO2 + Benzaldehyde  (cytosol)
   Genes: HFBJIN_01280
   KEGG R01764; MetaNetX MNXR107162

2. Benzaldehyde:NAD+ oxidoreductase (rxn01032_c0), EC 1.2.1.29
   H2O + NAD + Benzaldehyde <-> 2 H+ + NADH + Benzoate  (cytosol)
   Genes: HFBJIN_04055 or HFBJIN_10130 or HFBJIN_11770 or HFBJIN_13430 or HFBJIN_25270
   KEGG R01419, R01486; MetaNetX MNXR96365

3. D-4-Hydroxyphenylglycine:2-oxoglutarate aminotransferase (rxn02956_c0), EC 2.6.1.72
   2-Oxoglutarate + D-4-Hydroxyphenylglycine <-> L-Glutamate + 4-Hydroxybenzoylformate  (cytosol)
   Genes: HFBJIN_07195
   KEGG R04234; MetaNetX MNXR108749

4. 4-Hydroxybenzoylformate carboxy-lyase (rxn01933_c0), EC 4.1.1.7
   H+ + 4-Hydroxybenzoylformate -> CO2 + p-Hydroxybenzaldehyde  (cytosol)
   Genes: HFBJIN_01280
   KEGG R02672; MetaNetX MNXR107657

5. 4-hydroxybenzaldehyde:NAD+ oxidoreductase (rxn00957_c0), EC 1.2.1.64
   H2O + NAD + p-Hydroxybenzaldehyde <-> 2 H+ + NADH + 4-Hydroxybenzoate  (cytosol)
   Genes: HFBJIN_04055 or HFBJIN_11770 or HFBJIN_13430 or HFBJIN_25270
   KEGG R01293; MetaNetX MNXR105209

6. p-Methylbenzaldehyde:NADP+ oxidoreductase (rxn03601_c0), EC 1.2.1.7
   H2O + NADP + p-Tolualdehyde <-> 2 H+ + NADPH + Toluate  (cytosol)
   Genes: HFBJIN_04055 or HFBJIN_10130 or HFBJIN_11770 or HFBJIN_13430 or HFBJIN_25270
   KEGG R05289; MetaNetX MNXR109459

7. rxn03934 (rxn03934_c0), EC 1.2.1.7
   H2O + NADP + o-Tolualdehyde <-> 2 H+ + NADPH + o-Toluate  (cytosol)
   Genes: HFBJIN_04055 or HFBJIN_10130 or HFBJIN_11770 or HFBJIN_13430 or HFBJIN_25270
   KEGG R05663; MetaNetX MNXR109745

8. rxn03935 (rxn03935_c0), EC 1.2.1.7
   H2O + NADP + m-Tolualdehyde <-> 2 H+ + NADPH + m-toluate  (cytosol)
   Genes: HFBJIN_04055 or HFBJIN_10130 or HFBJIN_11770 or HFBJIN_13430 or HFBJIN_25270
   KEGG R05664; MetaNetX MNXR109746

9. 3-hydroxybenzaldehyde:NAD+ oxidoreductase (rxn07482_c0), EC 1.2.1.64
   H2O + NAD + 3-Hydroxybenzaldehyde <-> 2 H+ + NADH + 3-Hydroxybenzoate  (cytosol)
   Genes: HFBJIN_04055 or HFBJIN_11770 or HFBJIN_13430 or HFBJIN_25270
   KEGG R07667; MetaNetX MNXR111262